Model Exported from COBRA Toolbox (emilpaulitz/PCM): MetaCyc:4-aminobutanoate degradation I
Organism: an organism or community that the file does not name
3 reactions.

- H2O, water + Succinate semialdehyde + NAD+ + 0.447731 prot_standard => NADH + Succinate + H+, proton in the chloroplast. succinate-semialdehyde:NAD+ oxidoreductase (EC 1.2.1.16, 1.2.1.24), no gene assigned. Rhea 13217, 13218; KEGG R00713; MetaNetX MNXR104540. Evidence and GPR from Uniprot or BRENDA
- alpha-Ketoglutarate, 2-Oxoglutarate + H+, proton + 4-Aminobutanoate + 0.447731 prot_standard => Glutamate + Succinate semialdehyde in the chloroplast. 4-aminobutanoate:2-oxoglutarate aminotransferase (EC 2.6.1.19), no gene assigned. Rhea 23352, 23353; KEGG R01648; MetaNetX MNXR95186. Evidence and GPR from Uniprot or BRENDA
- Glutamate + Succinate semialdehyde + 0.447731 prot_standard => alpha-Ketoglutarate, 2-Oxoglutarate + H+, proton + 4-Aminobutanoate in the chloroplast. 4-aminobutanoate:2-oxoglutarate aminotransferase (reversible) (EC 2.6.1.19), no gene assigned. Rhea 23352, 23353; KEGG R01648; MetaNetX MNXR95186. Evidence and GPR from Uniprot or BRENDA